# Biosynthesis of secondary metabolites - Marinomonas sp. MWYL1 (part 3 of 3)
KEGG pathway mmw01110
Organism: Marinomonas sp. MWYL1 (Prokaryotes > Bacteria > other Gammaproteobacteria > Marinomonas)
Genes are placed on KEGG's reference pathway by orthology. The organism may not use every step.

[Further reactions]
Phosphatidate <=> CDP-diacylglycerol. CTP + Phosphatidate <=> Diphosphate + CDP-diacylglycerol (R01799, EC 2.7.7.41). Catalysed by phosphatidate cytidylyltransferase: Mmwyl1_1277.
Phosphatidate <=> 1-Acyl-sn-glycerol 3-phosphate. Phosphatidate + CoA <=> 1-Acyl-sn-glycerol 3-phosphate + Acyl-CoA (R02241, EC 2.3.1.51). Catalysed by 1-acyl-sn-glycerol-3-phosphate acyltransferase: Mmwyl1_4060, Mmwyl1_4243.
1,2-Diacyl-sn-glycerol <=> Phosphatidate. ATP + 1,2-Diacyl-sn-glycerol <=> ADP + Phosphatidate (R02240, EC 2.7.1.107). Catalysed by diacylglycerol kinase (ATP): Mmwyl1_0678, Mmwyl1_3643, Mmwyl1_4234.
Phosphatidylcholine <=> (9Z,12Z,15Z)-Octadecatrienoic acid. Phosphatidylcholine + H2O <=> 1-Acyl-sn-glycero-3-phosphocholine + (9Z,12Z,15Z)-Octadecatrienoic acid (R07859, EC 3.1.1.4). Catalysed by phospholipase A1/A2: Mmwyl1_3291.
Phosphatidylcholine <=> (9Z,12Z,15Z)-Octadecatrienoic acid. Phosphatidylcholine + H2O <=> 2-Acyl-sn-glycero-3-phosphocholine + (9Z,12Z,15Z)-Octadecatrienoic acid (R07860, EC 3.1.1.32). Catalysed by phospholipase A1/A2: Mmwyl1_3291.
ADP <=> ATP. ATP + NDP <=> ADP + Nucleoside triphosphate (R00331, EC 2.7.4.6). Catalysed by nucleoside-diphosphate kinase: Mmwyl1_1352.
L-Glutamate 5-semialdehyde <=> L-Glutamyl 5-phosphate. L-Glutamate 5-semialdehyde + Orthophosphate + NADP+ <=> L-Glutamyl 5-phosphate + NADPH + H+ (R03313, EC 1.2.1.41). Catalysed by glutamate-5-semialdehyde dehydrogenase: Mmwyl1_2852.
N-Acetyl-L-glutamate 5-semialdehyde <=> N-Acetyl-L-glutamate 5-phosphate. N-Acetyl-L-glutamate 5-semialdehyde + Orthophosphate + NADP+ <=> N-Acetyl-L-glutamate 5-phosphate + NADPH + H+ (R03443, EC 1.2.1.38). Catalysed by N-acetyl-gamma-glutamyl-phosphate reductase: Mmwyl1_1483.
L-Ornithine <=> Putrescine. L-Ornithine <=> Putrescine + CO2 (R00670, EC 4.1.1.17). Catalysed by ornithine decarboxylase: Mmwyl1_2175.
sn-Glycerol 3-phosphate <=> Glycerone phosphate. sn-Glycerol 3-phosphate + NAD+ <=> Glycerone phosphate + NADH + H+ (R00842, EC 1.1.1.94). Catalysed by glycerol-3-phosphate dehydrogenase (NAD(P)+): Mmwyl1_2121.
sn-Glycerol 3-phosphate <=> Glycerone phosphate. sn-Glycerol 3-phosphate + NADP+ <=> Glycerone phosphate + NADPH + H+ (R00844, EC 1.1.1.94). Catalysed by glycerol-3-phosphate dehydrogenase (NAD(P)+): Mmwyl1_2121.
sn-Glycerol 3-phosphate <=> Glycerone phosphate. sn-Glycerol 3-phosphate + FAD <=> Glycerone phosphate + FADH2 (R00848, EC 1.1.5.3). Catalysed by glycerol-3-phosphate dehydrogenase: Mmwyl1_3955.
D-Ribulose 5-phosphate <=> D-Xylulose 5-phosphate (R01529, EC 5.1.3.1). Catalysed by ribulose-phosphate 3-epimerase: Mmwyl1_1057.
2-Polyprenyl-6-methoxy-1,4-benzoquinone <=> 2-Polyprenyl-3-methyl-6-methoxy-1,4-benzoquinone. 2-Polyprenyl-6-methoxy-1,4-benzoquinone + S-Adenosyl-L-methionine <=> 2-Polyprenyl-3-methyl-6-methoxy-1,4-benzoquinone + S-Adenosyl-L-homocysteine (R08774). Catalysed by demethylmenaquinone methyltransferase / 2-methoxy-6-polyprenyl-1,4-benzoquinol methylase: Mmwyl1_0746.
2-Polyprenyl-3-methyl-6-methoxy-1,4-benzoquinone <=> 2-Polyprenyl-3-methyl-5-hydroxy-6-methoxy-1,4-benzoquinone. 2-Polyprenyl-3-methyl-6-methoxy-1,4-benzoquinone + Reduced acceptor + Oxygen <=> 2-Polyprenyl-3-methyl-5-hydroxy-6-methoxy-1,4-benzoquinone + Acceptor + H2O (R08775, EC 1.14.13.-). Catalysed by 3-demethoxyubiquinol 3-hydroxylase: Mmwyl1_2992.
D-Fructose 1,6-bisphosphate <=> Glycerone phosphate + D-Glyceraldehyde 3-phosphate (R01068, EC 4.1.2.13). Catalysed by fructose-bisphosphate aldolase, class I: Mmwyl1_1951; fructose-bisphosphate aldolase, class II: Mmwyl1_4316.
D-Glyceraldehyde 3-phosphate <=> Glycerone phosphate (R01015, EC 5.3.1.1). Catalysed by triosephosphate isomerase (TIM): Mmwyl1_1023.
D-Glyceraldehyde 3-phosphate <=> 3-Phospho-D-glyceroyl phosphate. D-Glyceraldehyde 3-phosphate + Orthophosphate + NAD+ <=> 3-Phospho-D-glyceroyl phosphate + NADH + H+ (R01061, EC 1.2.1.12). Catalysed by glyceraldehyde 3-phosphate dehydrogenase (phosphorylating): Mmwyl1_1079, Mmwyl1_3958.
D-Glyceraldehyde 3-phosphate + D-Fructose 6-phosphate <=> D-Erythrose 4-phosphate + D-Xylulose 5-phosphate. D-Fructose 6-phosphate + D-Glyceraldehyde 3-phosphate <=> D-Erythrose 4-phosphate + D-Xylulose 5-phosphate (R01067, EC 2.2.1.1). Catalysed by transketolase: Mmwyl1_4319.
D-Glyceraldehyde 3-phosphate + Sedoheptulose 7-phosphate <=> D-Xylulose 5-phosphate + D-Ribose 5-phosphate. Sedoheptulose 7-phosphate + D-Glyceraldehyde 3-phosphate <=> D-Ribose 5-phosphate + D-Xylulose 5-phosphate (R01641, EC 2.2.1.1). Catalysed by transketolase: Mmwyl1_4319.
D-Ribose 5-phosphate <=> 5-Phospho-alpha-D-ribose 1-diphosphate. ATP + D-Ribose 5-phosphate <=> AMP + 5-Phospho-alpha-D-ribose 1-diphosphate (R01049, EC 2.7.6.1). Catalysed by ribose-phosphate pyrophosphokinase: Mmwyl1_1169, Mmwyl1_3604.
D-Ribose 5-phosphate <=> D-Ribulose 5-phosphate (R01056, EC 5.3.1.6). Catalysed by ribose 5-phosphate isomerase A: Mmwyl1_4136.
D-Glyceraldehyde 3-phosphate + Sedoheptulose 7-phosphate <=> D-Erythrose 4-phosphate + D-Fructose 6-phosphate. Sedoheptulose 7-phosphate + D-Glyceraldehyde 3-phosphate <=> D-Erythrose 4-phosphate + D-Fructose 6-phosphate (R08575, EC 2.2.1.2). Catalysed by transaldolase: Mmwyl1_1953, Mmwyl1_2514.
D-Fructose 6-phosphate <=> D-Fructose 1,6-bisphosphate. D-Fructose 1,6-bisphosphate + H2O <=> D-Fructose 6-phosphate + Orthophosphate (R00762, EC 3.1.3.11). Catalysed by fructose-1,6-bisphosphatase I: Mmwyl1_4138.
L-2-Aminoadipate <=> 2-Oxoadipate. L-2-Aminoadipate + 2-Oxoglutarate <=> 2-Oxoadipate + L-Glutamate (R01939, EC 2.6.1.39). Catalysed by 2-aminoadipate transaminase: Mmwyl1_2869.
2-Oxoadipate <=> Glutaryl-CoA. 2-Oxoadipate + CoA + NAD+ <=> Glutaryl-CoA + CO2 + NADH + H+ (R01933, EC 1.2.1.-). Catalysed by dihydrolipoyl dehydrogenase: Mmwyl1_0058, Mmwyl1_2798; 2-oxoglutarate dehydrogenase E2 component (dihydrolipoamide succinyltransferase): Mmwyl1_2799, Mmwyl1_3122.
Indole <=> L-Tryptophan. L-Serine + Indole <=> L-Tryptophan + H2O (R00674, EC 4.2.1.20). Catalysed by tryptophan synthase alpha chain: Mmwyl1_1661, Mmwyl1_2043; tryptophan synthase beta chain: Mmwyl1_1662, Mmwyl1_2042.
L-Arginine <=> L-Citrulline. L-Arginine + H2O <=> L-Citrulline + Ammonia (R00552, EC 3.5.3.6). Catalysed by arginine deiminase: Mmwyl1_1975.
L-Arginine <=> Agmatine. L-Arginine <=> Agmatine + CO2 (R00566, EC 4.1.1.19). Catalysed by arginine decarboxylase: Mmwyl1_2840.
Agmatine <=> N-Carbamoylputrescine. Agmatine + H2O <=> N-Carbamoylputrescine + Ammonia (R01416, EC 3.5.3.12). Catalysed by agmatine deiminase: Mmwyl1_1489.
Prephenate <=> 3-(4-Hydroxyphenyl)pyruvate. Prephenate + NAD+ <=> 3-(4-Hydroxyphenyl)pyruvate + CO2 + NADH + H+ (R01728, EC 1.3.1.12). Catalysed by cyclohexadieny/prephenate dehydrogenase / 3-phosphoshikimate 1-carboxyvinyltransferase: Mmwyl1_2857.
Demethylphosphinothricin <=> N-Acetyldemethylphosphinothricin. Demethylphosphinothricin + Acetyl-CoA <=> N-Acetyldemethylphosphinothricin + CoA (R08871, EC 2.3.1.183). Catalysed by phosphinothricin acetyltransferase: Mmwyl1_0488, Mmwyl1_0493.
N-Acetylphosphinothricin <=> L-Phosphinothricin. Acetyl-CoA + L-Phosphinothricin <=> CoA + N-Acetylphosphinothricin (R08938, EC 2.3.1.183). Catalysed by phosphinothricin acetyltransferase: Mmwyl1_0488, Mmwyl1_0493.
Isocitrate <=> Oxalosuccinate. Isocitrate + NADP+ <=> Oxalosuccinate + NADPH + H+ (R01899, EC 1.1.1.42). Catalysed by isocitrate dehydrogenase: Mmwyl1_3267.
Oxalosuccinate <=> 2-Oxoglutarate. Oxalosuccinate <=> 2-Oxoglutarate + CO2 (R00268, EC 1.1.1.42). Catalysed by isocitrate dehydrogenase: Mmwyl1_3267.
(S)-Malate <=> Oxaloacetate. (S)-Malate + Quinone <=> Oxaloacetate + Hydroquinone (R00361, EC 1.1.5.4). Catalysed by malate dehydrogenase (quinone): Mmwyl1_3994.
(S)-Malate <=> Fumarate. (S)-Malate <=> Fumarate + H2O (R01082, EC 4.2.1.2). Catalysed by fumarate hydratase, class I: Mmwyl1_2334; fumarate hydratase, class II: Mmwyl1_3686.
D-Glucose 1-phosphate <=> alpha-D-Glucose 6-phosphate (R00959, EC 5.4.2.2). Catalysed by phosphoglucomutase: Mmwyl1_2159.
alpha-D-Glucose 6-phosphate <=> beta-D-Glucose 6-phosphate (R02739, EC 5.1.3.15, 5.3.1.9). Catalysed by glucose-6-phosphate 1-epimerase: Mmwyl1_0617; glucose-6-phosphate isomerase: Mmwyl1_4018.
beta-D-Glucose 6-phosphate <=> D-Glucono-1,5-lactone 6-phosphate. beta-D-Glucose 6-phosphate + NADP+ <=> D-Glucono-1,5-lactone 6-phosphate + NADPH + H+ (R02736, EC 1.1.1.363, 1.1.1.49). Catalysed by glucose-6-phosphate 1-dehydrogenase: Mmwyl1_1038.
6-Phospho-D-gluconate <=> D-Ribulose 5-phosphate. 6-Phospho-D-gluconate + NADP+ <=> D-Ribulose 5-phosphate + CO2 + NADPH + H+ (R01528, EC 1.1.1.44). Catalysed by 6-phosphogluconate dehydrogenase: Mmwyl1_3505.
6-Phospho-D-gluconate <=> D-Ribulose 5-phosphate. 6-Phospho-D-gluconate + NAD+ <=> D-Ribulose 5-phosphate + CO2 + NADH + H+ (R10221, EC 1.1.1.343). Catalysed by 6-phosphogluconate dehydrogenase: Mmwyl1_3505.
beta-D-Glucose 6-phosphate <=> D-Glucono-1,5-lactone 6-phosphate. beta-D-Glucose 6-phosphate + NAD+ <=> D-Glucono-1,5-lactone 6-phosphate + NADH + H+ (R10907, EC 1.1.1.363). Catalysed by glucose-6-phosphate 1-dehydrogenase: Mmwyl1_1038.
alpha-D-Glucose 6-phosphate <=> beta-D-Fructose 6-phosphate (R02740, EC 5.3.1.9). Catalysed by glucose-6-phosphate isomerase: Mmwyl1_4018.
alpha-D-Glucose 6-phosphate <=> D-Fructose 6-phosphate (R13199, EC 5.3.1.9). Catalysed by glucose-6-phosphate isomerase: Mmwyl1_4018.
D-Glucose 1-phosphate <=> D-Glucose 6-phosphate (R08639, EC 5.4.2.2). Catalysed by phosphoglucomutase: Mmwyl1_2159.
D-Glucose 6-phosphate <=> D-Glucose. ATP + D-Glucose <=> ADP + D-Glucose 6-phosphate (R00299, EC 2.7.1.2). Catalysed by glucokinase: Mmwyl1_1037.
D-Gluconic acid <=> 6-Phospho-D-gluconate. ATP + D-Gluconic acid <=> ADP + 6-Phospho-D-gluconate (R01737, EC 2.7.1.12). Catalysed by gluconokinase: Mmwyl1_0695.
D-Glucose <=> D-Glucono-1,5-lactone. D-Glucose + Ubiquinone <=> D-Glucono-1,5-lactone + Ubiquinol (R06620, EC 1.1.5.2). Catalysed by quinoprotein glucose dehydrogenase: Mmwyl1_0992.
D-Glucose 6-phosphate <=> D-Fructose 6-phosphate (R00771, EC 5.3.1.9). Catalysed by glucose-6-phosphate isomerase: Mmwyl1_4018.
1D-myo-Inositol 3-phosphate <=> myo-Inositol. 1D-myo-Inositol 3-phosphate + H2O <=> myo-Inositol + Orthophosphate (R01187, EC 3.1.3.25). Catalysed by myo-inositol-1(or 4)-monophosphatase: Mmwyl1_0186, Mmwyl1_1604, Mmwyl1_3507, Mmwyl1_3781.
myo-Inositol <=> 2,4,6/3,5-Pentahydroxycyclohexanone. myo-Inositol + NAD+ <=> 2,4,6/3,5-Pentahydroxycyclohexanone + NADH + H+ (R01183, EC 1.1.1.18). Catalysed by myo-inositol 2-dehydrogenase / D-chiro-inositol 1-dehydrogenase: Mmwyl1_1599.
L-Homoserine <=> O-Succinyl-L-homoserine. Succinyl-CoA + L-Homoserine <=> CoA + O-Succinyl-L-homoserine (R01777, EC 2.3.1.46). Catalysed by homoserine O-acetyltransferase/O-succinyltransferase: Mmwyl1_4332.
O-Succinyl-L-homoserine <=> Succinate + L-Cystathionine. O-Succinyl-L-homoserine + L-Cysteine <=> L-Cystathionine + Succinate (R03260, EC 2.5.1.48). Catalysed by cystathionine gamma-synthase: Mmwyl1_3697.
Succinate <=> Succinyl-CoA. ATP + Succinate + CoA <=> ADP + Orthophosphate + Succinyl-CoA (R00405, EC 6.2.1.5). Catalysed by succinyl-CoA synthetase alpha subunit: Mmwyl1_2796; succinyl-CoA synthetase beta subunit: Mmwyl1_2797.
Succinate <=> Fumarate. Quinone + Succinate <=> Hydroquinone + Fumarate (R02164, EC 1.3.5.1). Catalysed by succinate dehydrogenase flavoprotein subunit: Mmwyl1_2802; succinate dehydrogenase iron-sulfur subunit: Mmwyl1_2801; succinate dehydrogenase cytochrome b subunit: Mmwyl1_2804; succinate dehydrogenase membrane anchor subunit: Mmwyl1_2803.
L-Threonine <=> Glycine. L-Threonine <=> Glycine + Acetaldehyde (R00751, EC 4.1.2.48). Catalysed by threonine aldolase: Mmwyl1_1844.
L-Threonine <=> 2-Oxobutanoate. L-Threonine <=> 2-Oxobutanoate + Ammonia (R00996, EC 4.3.1.19). Catalysed by threonine dehydratase: Mmwyl1_3081, Mmwyl1_4135.
Fe-coproporphyrin III <=> Coproporphyrin III. Fe-coproporphyrin III + 2 H+ <=> Coproporphyrin III + Fe2+ (R11329, EC 4.99.1.9). Catalysed by protoporphyrin/coproporphyrin ferrochelatase: Mmwyl1_2215.
Aminofructose 6-phosphate <=> Iminoerythrose 4-phosphate. Aminofructose 6-phosphate + D-Ribose 5-phosphate <=> Iminoerythrose 4-phosphate + Sedoheptulose 7-phosphate (R06590, EC 2.2.1.1). Catalysed by transketolase: Mmwyl1_4319.
AMP <=> ADP. ATP + AMP <=> 2 ADP (R00127, EC 2.7.4.3). Catalysed by adenylate kinase: Mmwyl1_1256.
IMP <=> 1-(5'-Phosphoribosyl)-5-formamido-4-imidazolecarboxamide. IMP + H2O <=> 1-(5'-Phosphoribosyl)-5-formamido-4-imidazolecarboxamide (R01127, EC 3.5.4.10). Catalysed by phosphoribosylaminoimidazolecarboxamide formyltransferase / IMP cyclohydrolase: Mmwyl1_2987.
IMP <=> Xanthosine 5'-phosphate. IMP + NAD+ + H2O <=> Xanthosine 5'-phosphate + NADH + H+ (R01130, EC 1.1.1.205). Catalysed by IMP dehydrogenase: Mmwyl1_4148.
Xanthosine 5'-phosphate <=> Xanthine. Xanthosine 5'-phosphate + Diphosphate <=> Xanthine + 5-Phospho-alpha-D-ribose 1-diphosphate (R02142, EC 2.4.2.22, 2.4.2.8). Catalysed by hypoxanthine phosphoribosyltransferase: Mmwyl1_1720; xanthine phosphoribosyltransferase: Mmwyl1_3674.
Xanthosine 5'-phosphate <=> Xanthosine. Xanthosine 5'-phosphate + H2O <=> Xanthosine + Orthophosphate (R02719, EC 3.1.3.5). Catalysed by 5'-nucleotidase: Mmwyl1_2729; 5'/3'-nucleotidase: Mmwyl1_1304; 5'-nucleotidase / UDP-sugar diphosphatase: Mmwyl1_3839, Mmwyl1_4357.
Xanthosine <=> Xanthine. Xanthosine + Orthophosphate <=> Xanthine + alpha-D-Ribose 1-phosphate (R02297, EC 2.4.2.1). Catalysed by purine/pyrimidine-nucleoside phosphorylase: Mmwyl1_1700.
L-Asparagine <=> L-Aspartate. L-Asparagine + H2O <=> L-Aspartate + Ammonia (R00485, EC 3.5.1.1). Catalysed by L-asparaginase: Mmwyl1_2653, Mmwyl1_4133.
Sulfate <=> Adenylyl sulfate. ATP + Sulfate <=> Diphosphate + Adenylyl sulfate (R00529, EC 2.7.7.4). Catalysed by sulfate adenylyltransferase subunit 1: Mmwyl1_2183; sulfate adenylyltransferase subunit 2: Mmwyl1_2182.
N-Acetylornithine <=> L-Ornithine. N-Acetylornithine + H2O <=> Acetate + L-Ornithine (R00669, EC 3.5.1.16). Catalysed by acetylornithine deacetylase: Mmwyl1_0445, Mmwyl1_1104.
Ethanol <=> Acetaldehyde. Ethanol + NADP+ <=> Acetaldehyde + NADPH + H+ (R00746, EC 1.1.1.2). Catalysed by alcohol dehydrogenase (NADP+): Mmwyl1_4474.
Ethanol <=> Acetaldehyde. Ethanol + NAD+ <=> Acetaldehyde + NADH + H+ (R00754, EC 1.1.1.1). Catalysed by S-(hydroxymethyl)glutathione dehydrogenase / alcohol dehydrogenase: Mmwyl1_3680; alcohol dehydrogenase, propanol-preferring: Mmwyl1_0234, Mmwyl1_0237, Mmwyl1_1967.
5-Phosphoribosylamine <=> 5-Phospho-alpha-D-ribose 1-diphosphate. 5-Phosphoribosylamine + Diphosphate + L-Glutamate <=> L-Glutamine + 5-Phospho-alpha-D-ribose 1-diphosphate + H2O (R01072, EC 2.4.2.14). Catalysed by amidophosphoribosyltransferase: Mmwyl1_2048.
L-Leucine <=> 4-Methyl-2-oxopentanoate. L-Leucine + 2-Oxoglutarate <=> 4-Methyl-2-oxopentanoate + L-Glutamate (R01090, EC 2.6.1.42). Catalysed by branched-chain amino acid aminotransferase: Mmwyl1_1558.
Butanoyl-CoA <=> Crotonoyl-CoA. Butanoyl-CoA + NAD+ <=> Crotonoyl-CoA + NADH + H+ (R01171, EC 1.3.1.44). Catalysed by enoyl-[acyl-carrier protein] reductase / trans-2-enoyl-CoA reductase (NAD+): Mmwyl1_2865.
alpha-D-Glucose <=> beta-D-Glucose (R01602, EC 5.1.3.3). Catalysed by aldose 1-epimerase: Mmwyl1_2717.
beta-D-Glucose <=> beta-D-Glucose 6-phosphate. ATP + beta-D-Glucose <=> ADP + beta-D-Glucose 6-phosphate (R01600, EC 2.7.1.2). Catalysed by glucokinase: Mmwyl1_1037.
Apo-[acyl-carrier protein] <=> Acyl-carrier protein. CoA + Apo-[acyl-carrier protein] <=> Adenosine 3',5'-bisphosphate + Acyl-carrier protein (R01625, EC 2.7.8.7). Catalysed by holo-[acyl-carrier protein] synthase: Mmwyl1_1249.
alpha-D-Glucose <=> alpha-D-Glucose 6-phosphate. ATP + alpha-D-Glucose <=> ADP + alpha-D-Glucose 6-phosphate (R01786, EC 2.7.1.2). Catalysed by glucokinase: Mmwyl1_1037.
(S)-3-Hydroxybutanoyl-CoA <=> Acetoacetyl-CoA. (S)-3-Hydroxybutanoyl-CoA + NAD+ <=> Acetoacetyl-CoA + NADH + H+ (R01975, EC 1.1.1.35). Catalysed by 3-hydroxyacyl-CoA dehydrogenase / enoyl-CoA hydratase / 3-hydroxybutyryl-CoA epimerase / enoyl-CoA isomerase: Mmwyl1_1578.
Prunasin <=> Mandelonitrile. Prunasin + H2O <=> Mandelonitrile + D-Glucose (R02558, EC 3.2.1.21). Catalysed by beta-glucosidase: Mmwyl1_0214, Mmwyl1_3059; beta-glucosidase: Mmwyl1_4295.
(R,R)-Butane-2,3-diol <=> (R)-Acetoin. (R,R)-Butane-2,3-diol + NAD+ <=> (R)-Acetoin + NADH + H+ (R02946, EC 1.1.1.4). Catalysed by (R,R)-butanediol dehydrogenase / meso-butanediol dehydrogenase / diacetyl reductase: Mmwyl1_2069.
Prunasin <=> Amygdalin. Prunasin + D-Glucose <=> Amygdalin + H2O (R02985, EC 3.2.1.21). Catalysed by beta-glucosidase: Mmwyl1_0214, Mmwyl1_3059; beta-glucosidase: Mmwyl1_4295.
(S)-3-Hydroxybutanoyl-CoA <=> Crotonoyl-CoA. (S)-3-Hydroxybutanoyl-CoA <=> Crotonoyl-CoA + H2O (R03026, EC 4.2.1.17). Catalysed by enoyl-CoA hydratase: Mmwyl1_3101; 3-hydroxyacyl-CoA dehydrogenase / enoyl-CoA hydratase / 3-hydroxybutyryl-CoA epimerase / enoyl-CoA isomerase: Mmwyl1_1578.
5-Phosphoribosylamine <=> 5'-Phosphoribosylglycinamide. ATP + 5-Phosphoribosylamine + Glycine <=> ADP + Orthophosphate + 5'-Phosphoribosylglycinamide (R04144, EC 6.3.4.13). Catalysed by phosphoribosylamine---glycine ligase: Mmwyl1_2988.
5'-Phosphoribosylglycinamide <=> 5'-Phosphoribosyl-N-formylglycinamide. 10-Formyltetrahydrofolate + 5'-Phosphoribosylglycinamide <=> Tetrahydrofolate + 5'-Phosphoribosyl-N-formylglycinamide (R04325, EC 2.1.2.2). Catalysed by phosphoribosylglycinamide formyltransferase 1: Mmwyl1_2809.
5'-Phosphoribosyl-N-formylglycinamide <=> 2-(Formamido)-N1-(5'-phosphoribosyl)acetamidine. ATP + 5'-Phosphoribosyl-N-formylglycinamide + L-Glutamine + H2O <=> ADP + Orthophosphate + 2-(Formamido)-N1-(5'-phosphoribosyl)acetamidine + L-Glutamate (R04463, EC 6.3.5.3). Catalysed by phosphoribosylformylglycinamidine synthase: Mmwyl1_4001.
2-(Formamido)-N1-(5'-phosphoribosyl)acetamidine <=> Aminoimidazole ribotide. ATP + 2-(Formamido)-N1-(5'-phosphoribosyl)acetamidine <=> ADP + Orthophosphate + Aminoimidazole ribotide (R04208, EC 6.3.3.1). Catalysed by phosphoribosylformylglycinamidine cyclo-ligase: Mmwyl1_2808.
Aminoimidazole ribotide <=> 5-Carboxyamino-1-(5-phospho-D-ribosyl)imidazole. ATP + Aminoimidazole ribotide + HCO3- <=> ADP + Orthophosphate + 5-Carboxyamino-1-(5-phospho-D-ribosyl)imidazole (R07404, EC 6.3.4.18). Catalysed by 5-(carboxyamino)imidazole ribonucleotide synthase: Mmwyl1_1075.
5-Carboxyamino-1-(5-phospho-D-ribosyl)imidazole <=> 1-(5-Phospho-D-ribosyl)-5-amino-4-imidazolecarboxylate (R07405, EC 5.4.99.18). Catalysed by 5-(carboxyamino)imidazole ribonucleotide mutase: Mmwyl1_1076.
1-(5-Phospho-D-ribosyl)-5-amino-4-imidazolecarboxylate <=> 1-(5'-Phosphoribosyl)-5-amino-4-(N-succinocarboxamide)-imidazole. ATP + 1-(5-Phospho-D-ribosyl)-5-amino-4-imidazolecarboxylate + L-Aspartate <=> ADP + Orthophosphate + 1-(5'-Phosphoribosyl)-5-amino-4-(N-succinocarboxamide)-imidazole (R04591, EC 6.3.2.6). Catalysed by phosphoribosylaminoimidazole-succinocarboxamide synthase: Mmwyl1_2145.
1-(5'-Phosphoribosyl)-5-amino-4-(N-succinocarboxamide)-imidazole <=> 1-(5'-Phosphoribosyl)-5-amino-4-imidazolecarboxamide. 1-(5'-Phosphoribosyl)-5-amino-4-(N-succinocarboxamide)-imidazole <=> Fumarate + 1-(5'-Phosphoribosyl)-5-amino-4-imidazolecarboxamide (R04559, EC 4.3.2.2). Catalysed by adenylosuccinate lyase: Mmwyl1_3268.
1-(5'-Phosphoribosyl)-5-amino-4-imidazolecarboxamide <=> 1-(5'-Phosphoribosyl)-5-formamido-4-imidazolecarboxamide. 10-Formyltetrahydrofolate + 1-(5'-Phosphoribosyl)-5-amino-4-imidazolecarboxamide <=> Tetrahydrofolate + 1-(5'-Phosphoribosyl)-5-formamido-4-imidazolecarboxamide (R04560, EC 2.1.2.3). Catalysed by phosphoribosylaminoimidazolecarboxamide formyltransferase / IMP cyclohydrolase: Mmwyl1_2987.
(2S,3S)-3-Hydroxy-2-methylbutanoyl-CoA <=> 2-Methylacetoacetyl-CoA. (2S,3S)-3-Hydroxy-2-methylbutanoyl-CoA + NAD+ <=> 2-Methylacetoacetyl-CoA + NADH + H+ (R04203, EC 1.1.1.35). Catalysed by 3-hydroxyacyl-CoA dehydrogenase / enoyl-CoA hydratase / 3-hydroxybutyryl-CoA epimerase / enoyl-CoA isomerase: Mmwyl1_1578.
(2S,3S)-3-Hydroxy-2-methylbutanoyl-CoA <=> 2-Methylbut-2-enoyl-CoA. (2S,3S)-3-Hydroxy-2-methylbutanoyl-CoA <=> 2-Methylbut-2-enoyl-CoA + H2O (R04204, EC 4.2.1.17). Catalysed by enoyl-CoA hydratase: Mmwyl1_3101; 3-hydroxyacyl-CoA dehydrogenase / enoyl-CoA hydratase / 3-hydroxybutyryl-CoA epimerase / enoyl-CoA isomerase: Mmwyl1_1578.
2-Octaprenyl-6-methoxy-1,4-benzoquinone <=> 2-Octaprenyl-3-methyl-6-methoxy-1,4-benzoquinone. 2-Octaprenyl-6-methoxy-1,4-benzoquinone + S-Adenosyl-L-methionine <=> 2-Octaprenyl-3-methyl-6-methoxy-1,4-benzoquinone + S-Adenosyl-L-homocysteine (R04990). Catalysed by demethylmenaquinone methyltransferase / 2-methoxy-6-polyprenyl-1,4-benzoquinol methylase: Mmwyl1_0746.
2-Octaprenyl-3-methyl-5-hydroxy-6-methoxy-1,4-benzoquinone <=> Ubiquinone-8. 2-Octaprenyl-3-methyl-5-hydroxy-6-methoxy-1,4-benzoquinone + S-Adenosyl-L-methionine <=> Ubiquinone-8 + S-Adenosyl-L-homocysteine (R05614, EC 2.1.1.64). Catalysed by 2-polyprenyl-6-hydroxyphenyl methylase / 3-demethylubiquinone-9 3-methyltransferase: Mmwyl1_2861.
meso-2,3-Butanediol <=> (S)-Acetoin. meso-2,3-Butanediol + NAD+ <=> (S)-Acetoin + NADH + H+ (R10504, EC 1.1.1.-). Catalysed by (R,R)-butanediol dehydrogenase / meso-butanediol dehydrogenase / diacetyl reductase: Mmwyl1_2069.
UDP-glucose <=> D-Glucose 1-phosphate. UTP + D-Glucose 1-phosphate <=> Diphosphate + UDP-glucose (R00289, EC 2.7.7.9). Catalysed by UTP--glucose-1-phosphate uridylyltransferase: Mmwyl1_3531.
D-Fructose <=> D-Fructose 6-phosphate. ATP + D-Fructose <=> ADP + D-Fructose 6-phosphate (R00760, EC 2.7.1.4). Catalysed by fructokinase: Mmwyl1_4346.
Sucrose <=> D-Fructose. Sucrose + H2O <=> D-Fructose + D-Glucose (R00801, EC 3.2.1.20, 3.2.1.26). Catalysed by alpha-glucosidase: Mmwyl1_0021, Mmwyl1_2088, Mmwyl1_2781, Mmwyl1_4341; beta-fructofuranosidase: Mmwyl1_0229.
(S)-3-Methyl-2-oxopentanoic acid + Enzyme N6-(lipoyl)lysine <=> [Dihydrolipoyllysine-residue (2-methylpropanoyl)transferase] S-(2-methylbutanoyl)dihydrolipoyllysine + CO2 (R04225, EC 1.2.4.4). Catalysed by 2-oxoisovalerate dehydrogenase E1 component: Mmwyl1_3123.
Enzyme N6-(dihydrolipoyl)lysine + NAD+ <=> Enzyme N6-(lipoyl)lysine + NADH + H+ (R07618, EC 1.8.1.4). Catalysed by dihydrolipoyl dehydrogenase: Mmwyl1_0058, Mmwyl1_2798.

[Other genes on the map]
Mmwyl1_1048: Rhodanese domain protein [K02439; EC 2.8.1.1]
Mmwyl1_2130: fatty acid synthesis plsX protein [K03621; EC 2.3.1.274]
Mmwyl1_2839: Nitrilase/cyanide hydratase and apolipoprotein N-acyltransferase [K12251; EC 3.5.1.53]

[Modules complete in this genome]
Valine/isoleucine biosynthesis, pyruvate => valine / 2-oxobutanoate => isoleucine (M00019)
Cysteine biosynthesis, serine => cysteine (M00021)
Shikimate pathway, phosphoenolpyruvate + erythrose-4P => chorismate (M00022)
Tryptophan biosynthesis, chorismate => tryptophan (M00023)
Histidine biosynthesis, PRPP => histidine (M00026)
Pantothenate biosynthesis, valine/L-aspartate => pantothenate (M00119)
Threonine biosynthesis, aspartate => homoserine => threonine (M00018)
Heme biosynthesis, plants and bacteria, glutamate => heme (M00121)
Leucine biosynthesis, 2-oxoisovalerate => 2-oxoisocaproate (M00432)
dTDP-L-Rha biosynthesis, Glc-1P => dTDP-L-Rha (M00793)

[Related pathways]
Glycolysis / Gluconeogenesis; Citrate cycle (TCA cycle); Pentose phosphate pathway; Ascorbate and aldarate metabolism; Ubiquinone and other terpenoid-quinone biosynthesis; Arginine biosynthesis; Purine metabolism; Alanine, aspartate and glutamate metabolism; Glycine, serine and threonine metabolism; Monobactam biosynthesis; Cysteine and methionine metabolism; Valine, leucine and isoleucine degradation; Valine, leucine and isoleucine biosynthesis; Lysine biosynthesis; Carbapenem biosynthesis; Histidine metabolism; Tryptophan metabolism; Phenylalanine, tyrosine and tryptophan biosynthesis; Novobiocin biosynthesis; Phosphonate and phosphinate metabolism; Cyanoamino acid metabolism; Starch and sucrose metabolism; Streptomycin biosynthesis; Polyketide sugar unit biosynthesis; Acarbose and validamycin biosynthesis; Glycerophospholipid metabolism; alpha-Linolenic acid metabolism; Glyoxylate and dicarboxylate metabolism; Butanoate metabolism; Riboflavin metabolism; Pantothenate and CoA biosynthesis; Porphyrin metabolism; Terpenoid backbone biosynthesis; Biosynthesis of various plant secondary metabolites; Biosynthesis of siderophore group nonribosomal peptides
